Pentose and glucuronate interconversions in Escherichia coli 2749250
Subsystem of AGORA2 Escherichia coli 2749250, a genome-scale metabolic model of Escherichia coli 2749250, version 2.01. It holds 33 reactions and 50 genes.

reaction | equation | compartment | EC | gene rule | PMID
2-dehydro-3-deoxy-D-pentonate aldolase | 2-Dehydro-3-deoxy-L-pentonate <-> glycolaldehyde + Pyruvate | cytosol | - | WP_001198699.1 | -
2-Dehydro-3-deoxy-D-fuconate glycolaldehyde | 2-Dehydro-3-deoxy-D-fuconate <-> (R)-lactaldehyde + Pyruvate | cytosol | - | WP_001198699.1 | -
lacaldehyde reductase (R-propane-1,2-diol forming) | H+ + (R)-lactaldehyde + NADH <-> (R)-propane-1,2-diol + NAD+ | cytosol | 1.1.1.77 | WP_000013588.1 or EC2749250_RS08995 | -
Lacaldehyde reductase (R-propane-1,2-diol forming), NADPH | H+ + (R)-lactaldehyde + NADPH <-> (R)-propane-1,2-diol + NADP+ | cytosol | 1.1.1.21 | WP_001058807.1 | -
arabinose-5-phosphate isomerase | D-ribulose 5-phosphate(2-) <-> D-Arabinose 5-phosphate | cytosol | 5.3.1.13 | EC2749250_RS06675 or EC2749250_RS08750 | -
ATP:D-arabinose 5-phosphotransferase | D-Arabinose + ATP <-> ADP + D-Arabinose 5-phosphate + H+ | cytosol | - | EC2749250_RS04645 | -
L-Arabitol:NAD+ 1-oxidoreductase | L-arabinitol + NAD+ <-> L-arabinose + H+ + NADH | cytosol | - | WP_001058807.1 | -
L-arabinitol:NADP oxidoreductase | L-arabinitol + NADP+ <-> L-arabinose + H+ + NADPH | cytosol | 1.1.1.21 | WP_001058807.1 | -
L-arabinose isomerase | L-arabinose <-> L-Ribulose | cytosol | 5.3.1.4 | (WP_000151734.1 or EC2749250_RS23520) or (WP_001170701.1 or EC2749250_RS12635 or EC2749250_RS15515) | -
altronate hydrolase | D-Altronate -> 2-Dehydro-3-deoxy-D-gluconate + H2O | cytosol | 4.2.1.7 | EC2749250_RS07220 | -
2-dehydro-3-deoxygluconokinase | 2-Dehydro-3-deoxy-D-gluconate + ATP -> 2-Dehydro-3-deoxy-D-gluconate 6-phosphate + ADP + H+ | cytosol | 2.7.1.178, 2.7.1.45 | EC2749250_RS05520 | -
2-deoxy-D-gluconate 3-dehydrogenase | 2-Dehydro-3-deoxy-D-gluconate + NAD+ <-> 2,5-Diketo-3-deoxy-D-gluconate + H+ + NADH | cytosol | - | WP_000603510.1 or EC2749250_RS08755 | -
ATP:D-glucuronate 1-phosphotransferase | ATP + D-glucuronate <-> 1-Phospho-alpha-D-glucuronate + ADP | cytosol | - | WP_000551481.1 or EC2749250_RS08980 | -
2-deoxy-D-gluconate 3-dehydrogenase | 2-Deoxy-D-gluconate + NAD+ <-> 3-Dehydro-2-deoxy-D-gluconate + H+ + NADH | cytosol | - | EC2749250_RS08755 or WP_000603510.1 | -
D ribose aldose ketose isomerase | D-ribose <-> D-ribulose | cytosol | - | EC2749250_RS17125 | -
L-Galactono-1,4-lactone:oxygen 3-oxidoreductase | L-Galactono-1,4-lactone + O2 <-> L-ascorbate + Hydrogen peroxide + H+ | cytosol | - | WP_000853970.1 | -
D-Galactono-1,4-lactone hydroxyacylhydrolase | gamma-D-Galactonolactone + H2O <-> D-Galactonate + H+ | cytosol | - | WP_000635545.1 | -
ATP:D-galacturonate 1-phosphotransferase | ATP + D-Galacturonate <-> ADP + D-Galacturonate 1-phosphate | cytosol | - | WP_001295424.1 | -
glucuronate isomerase (D-glucuronate) | D-glucuronate <-> D-Fructuronate | cytosol | 5.3.1.12 | (WP_000187441.1 or EC2749250_RS07215) or WP_001493161.1 | -
Mannonate oxidoreductase | D-Mannonate + NAD+ <-> D-Fructuronate + H+ + NADH | cytosol | 1.1.1.57 | (EC2749250_RS15875 or WP_000848214.1 or WP_000527797.1 or EC2749250_RS02455) or WP_000208220.1 | -
glucuronate isomerase (D-galacturonate) | D-Galacturonate <-> D-Tagaturonate | cytosol | 5.3.1.12 | (EC2749250_RS07215 or WP_000187441.1) or WP_001493161.1 | -
tagaturonate reductase | D-Altronate + NAD+ <-> H+ + NADH + D-Tagaturonate | cytosol | 1.1.1.58 | EC2749250_RS16010 | -
3-keto-L-gulonate 6-phosphate decarboxylase | 3-keto-L-gulonate-6-phosphate + H+ -> CO2 + L-Xylulose 5-phosphate | cytosol | 4.1.1.85 | EC2749250_RS02680 | -
L-ribulose-5-phosphate 3-epimerase | L-Ribulose 5-phosphate <-> L-Xylulose 5-phosphate | cytosol | 5.1.3.22, 5.-.-.- | 1116011.3.3834_38.peg | -
D-mannonate hydrolyase | D-Mannonate -> 2-Dehydro-3-deoxy-D-gluconate + H2O | cytosol | 4.2.1.8 | WP_000438591.1 or EC2749250_RS02450 | -
ATP:D-ribulose-5-phosphate 1-phosphotransferase | ATP + D-ribulose 5-phosphate(2-) <-> ADP + H+ + D-Ribulose 1,5-bisphosphate | cytosol | 2.7.1.19 | WP_001274680.1 or EC2749250_RS01560 | -
L-ribulose-phosphate 4-epimerase | L-Ribulose 5-phosphate <-> D-xylulose 5-phosphate(2-) | cytosol | 5.1.3.4 | EC2749250_RS23525 or WP_000888668.1 | -
Rhamnulokinase | ATP + L-xylulose <-> ADP + H+ + L-Xylulose 1-phosphate | cytosol | 2.7.1.5 | EC2749250_RS13045 or WP_000144052.1 | -
UDP-glucose 4,6-hydro-lyase (UDP-4-dehydro-6-deoxy-D-glucose-forming) | UDPglucose <-> H2O + UDP-4-dehydro-6-deoxy-D-glucose | cytosol | - | EC2749250_RS02450 or WP_000438591.1 | -
UDPglucoseNAD+ oxidoreductase | H2O + 2 NAD+ + UDPglucose <-> 3 H+ + 2 NADH + UDP-D-glucuronate | cytosol | 1.1.1.22 | EC2749250_RS13330 or WP_000704794.1 | -
xylose isomerase | aldehydo-D-xylose <-> D-xylulose | cytosol | 5.3.1.5 | (WP_001731587.1 or WP_001398962.1 or WP_001149592.1 or EC2749250_RS05300) or (WP_000790009.1 or EC2749250_RS03515) | -
3-Dehydro-L-gulonate:NAD+ 2-oxidoreductase | 3-dehydro-L-gulonate + NADP+ <-> (4R,5S)-4,5,6-trihydroxy-2,3-dioxohexanoate + H+ + NADPH | cytosol | 1.1.1.130 | EC2749250_RS05255 or EC2749250_RS05255 | -
2,3 dioxo-L-gulonate reductase | (4R,5S)-4,5,6-trihydroxy-2,3-dioxohexanoate + H+ + NADH -> 3-dehydro-L-gulonate + NAD+ | cytosol | 1.1.1.- | EC2749250_RS05255 or EC2749250_RS05255 | -